# Carbon metabolism - Corynebacterium diphtheriae HC02
KEGG pathway cde01200
Organism: Corynebacterium diphtheriae HC02 (Prokaryotes > Bacteria > Actinomycetota > Corynebacterium)
Derived from the reference map by orthology, which does not show that the pathway is active here.
Class: Pathway map

Carbon metabolism is the most basic aspect of life. This map presents an overall view of central carbon metabolism, where the number of carbons is shown for each compound denoted by a circle, excluding a cofactor (CoA, CoM, THF, or THMPT) that is replaced by an asterisk. The map contains carbon utilization pathways of glycolysis (map00010), pentose phosphate pathway (map00030), and citrate cycle (map00020), and six known carbon fixation pathways (map00710 and map00720) as well as some pathways of methane metabolism (map00680). The six carbon fixation pathways are: (1) reductive pentose phosphate cycle (Calvin cycle) in plants and cyanobacteria that perform oxygenic photosynthesis, (2) reductive citrate cycle in photosynthetic green sulfur bacteria and some chemolithoautotrophs, (3) 3-hydroxypropionate bi-cycle in photosynthetic green nonsulfur bacteria, two variants of 4-hydroxybutyrate pathways in Crenarchaeota called (4) hydroxypropionate-hydroxybutyrate cycle and (5) dicarboxylate-hydroxybutyrate cycle, and (6) reductive acetyl-CoA pathway in methanogenic bacteria.

Pentose phosphate pathway (Pentose phosphate cycle) (module M00004, complete in this genome)
1. beta-D-Glucose 6-phosphate => D-Glucono-1,5-lactone 6-phosphate. beta-D-Glucose 6-phosphate + NADP+ <=> D-Glucono-1,5-lactone 6-phosphate + NADPH + H+ (R02736, EC 1.1.1.363, 1.1.1.49). Catalysed by glucose-6-phosphate 1-dehydrogenase: zwf (CDHC02_1210). Alternatively: beta-D-Glucose 6-phosphate + NAD+ <=> D-Glucono-1,5-lactone 6-phosphate + NADH + H+ (R10907, EC 1.1.1.363). Catalysed by glucose-6-phosphate 1-dehydrogenase: zwf.
2. D-Glucono-1,5-lactone 6-phosphate => 6-Phospho-D-gluconate. D-Glucono-1,5-lactone 6-phosphate + H2O <=> 6-Phospho-D-gluconate (R02035, EC 3.1.1.31). Catalysed by 6-phosphogluconolactonase: pgl (CDHC02_1212).
3. 6-Phospho-D-gluconate => D-Ribulose 5-phosphate. 6-Phospho-D-gluconate + NADP+ <=> D-Ribulose 5-phosphate + CO2 + NADPH + H+ (R01528, EC 1.1.1.44). Catalysed by 6-phosphogluconate dehydrogenase: gnd (CDHC02_1122). Alternatively: 6-Phospho-D-gluconate + NAD+ <=> D-Ribulose 5-phosphate + CO2 + NADH + H+ (R10221, EC 1.1.1.343). Catalysed by 6-phosphogluconate dehydrogenase: gnd.
4. D-Ribulose 5-phosphate <=> D-Xylulose 5-phosphate (R01529, EC 5.1.3.1). Catalysed by ribulose-phosphate 3-epimerase: rpe (CDHC02_1226).
5. From the product of step 3: D-Ribulose 5-phosphate <=> D-Ribose 5-phosphate. D-Ribose 5-phosphate <=> D-Ribulose 5-phosphate (R01056, EC 5.3.1.6). Catalysed by ribose 5-phosphate isomerase B: rpi (CDHC02_1724).
6. D-Ribose 5-phosphate + D-Xylulose 5-phosphate <=> Sedoheptulose 7-phosphate + D-Glyceraldehyde 3-phosphate. Sedoheptulose 7-phosphate + D-Glyceraldehyde 3-phosphate <=> D-Ribose 5-phosphate + D-Xylulose 5-phosphate (R01641, EC 2.2.1.1). Catalysed by transketolase: tkt (CDHC02_1208).
7. Sedoheptulose 7-phosphate + D-Glyceraldehyde 3-phosphate <=> D-Erythrose 4-phosphate + D-Fructose 6-phosphate (R08575, EC 2.2.1.2). Catalysed by transaldolase: tal (CDHC02_1209).
8. D-Erythrose 4-phosphate + D-Xylulose 5-phosphate <=> D-Fructose 6-phosphate + D-Glyceraldehyde 3-phosphate. D-Fructose 6-phosphate + D-Glyceraldehyde 3-phosphate <=> D-Erythrose 4-phosphate + D-Xylulose 5-phosphate (R01067, EC 2.2.1.1). Catalysed by transketolase: tkt.
9. D-Fructose 6-phosphate <=> alpha-D-Glucose 6-phosphate. alpha-D-Glucose 6-phosphate <=> D-Fructose 6-phosphate (R13199, EC 5.3.1.9). Catalysed by glucose-6-phosphate isomerase: pgi (CDHC02_0746).
10. alpha-D-Glucose 6-phosphate <=> beta-D-Glucose 6-phosphate (R02739, EC 5.3.1.9). Catalysed by glucose-6-phosphate isomerase: pgi.

Glycolysis (Embden-Meyerhof pathway), glucose => pyruvate (module M00001, complete in this genome)
1. alpha-D-Glucose => alpha-D-Glucose 6-phosphate. ATP + alpha-D-Glucose <=> ADP + alpha-D-Glucose 6-phosphate (R01786, EC 2.7.1.2). Catalysed by glucokinase: CDHC02_0463, glk (CDHC02_1504). Alternatively: Polyphosphate + alpha-D-Glucose <=> Polyphosphate + alpha-D-Glucose 6-phosphate (R02189, EC 2.7.1.63). Catalysed by polyphosphate glucokinase: ppgK (CDHC02_1305).
2. alpha-D-Glucose 6-phosphate <=> D-Fructose 6-phosphate. Reaction R13199 (pgi), as in step 9 of module M00004.
3. D-Fructose 6-phosphate => D-Fructose 1,6-bisphosphate. ATP + D-Fructose 6-phosphate <=> ADP + D-Fructose 1,6-bisphosphate (R00756, EC 2.7.1.11). Catalysed by ATP-dependent phosphofructokinase / diphosphate-dependent phosphofructokinase: pfkA (CDHC02_0997).
4. D-Fructose 1,6-bisphosphate <=> Glycerone phosphate + D-Glyceraldehyde 3-phosphate (R01068, EC 4.1.2.13). Catalysed by fructose-bisphosphate aldolase, class II: fda (CDHC02_1990).
5. Glycerone phosphate <=> D-Glyceraldehyde 3-phosphate. D-Glyceraldehyde 3-phosphate <=> Glycerone phosphate (R01015, EC 5.3.1.1). Catalysed by triosephosphate isomerase (TIM): tpi (CDHC02_1214).
6. D-Glyceraldehyde 3-phosphate <=> 3-Phospho-D-glyceroyl phosphate. D-Glyceraldehyde 3-phosphate + Orthophosphate + NAD+ <=> 3-Phospho-D-glyceroyl phosphate + NADH + H+ (R01061, EC 1.2.1.12). Catalysed by glyceraldehyde 3-phosphate dehydrogenase (phosphorylating): gapB (CDHC02_0801), gapA (CDHC02_1216).
7. 3-Phospho-D-glyceroyl phosphate <=> 3-Phospho-D-glycerate. ATP + 3-Phospho-D-glycerate <=> ADP + 3-Phospho-D-glyceroyl phosphate (R01512, EC 2.7.2.3). Catalysed by phosphoglycerate kinase: pgk (CDHC02_1215).
8. 3-Phospho-D-glycerate <=> 2-Phospho-D-glycerate. 2-Phospho-D-glycerate <=> 3-Phospho-D-glycerate (R01518, EC 5.4.2.11). Catalysed by 2,3-bisphosphoglycerate-dependent phosphoglycerate mutase: gpmA (CDHC02_0339).
9. 2-Phospho-D-glycerate <=> Phosphoenolpyruvate. 2-Phospho-D-glycerate <=> Phosphoenolpyruvate + H2O (R00658, EC 4.2.1.11). Catalysed by enolase 1/2/3: eno (CDHC02_0824).
10. Phosphoenolpyruvate => Pyruvate. ATP + Pyruvate <=> ADP + Phosphoenolpyruvate (R00200, EC 2.7.1.40). Catalysed by pyruvate kinase: pyk (CDHC02_1440).

Citrate cycle (TCA cycle, Krebs cycle) (module M00009, complete in this genome)
1. Acetyl-CoA + Oxaloacetate <=> Citrate. Citrate + CoA <=> Acetyl-CoA + H2O + Oxaloacetate (R00351, EC 2.3.3.1). Catalysed by citrate synthase: gltA (CDHC02_0723).
2. Citrate => Isocitrate. Citrate <=> cis-Aconitate + H2O (R01325, EC 4.2.1.3). Catalysed by aconitate hydratase A / 2-methylisocitrate dehydratase: acn (CDHC02_1190). Then: Isocitrate <=> cis-Aconitate + H2O (R01900, EC 4.2.1.3). Catalysed by aconitate hydratase A / 2-methylisocitrate dehydratase: acn. Alternatively: Citrate <=> Isocitrate (R01324, EC 4.2.1.3). Catalysed by aconitate hydratase A / 2-methylisocitrate dehydratase: acn.
3. Isocitrate => 2-Oxoglutarate. Isocitrate + NADP+ <=> Oxalosuccinate + NADPH + H+ (R01899, EC 1.1.1.42). Catalysed by isocitrate dehydrogenase: icd (CDHC02_0577). Then: Oxalosuccinate <=> 2-Oxoglutarate + CO2 (R00268, EC 1.1.1.42). Catalysed by isocitrate dehydrogenase: icd. Alternatively: Isocitrate + NADP+ <=> 2-Oxoglutarate + CO2 + NADPH + H+ (R00267, EC 1.1.1.42). Catalysed by isocitrate dehydrogenase: icd.
4. 2-Oxoglutarate + Enzyme N6-(lipoyl)lysine => [Dihydrolipoyllysine-residue succinyltransferase] S-succinyldihydrolipoyllysine. 2-Oxoglutarate + Thiamin diphosphate <=> 3-Carboxy-1-hydroxypropyl-ThPP + CO2 (R00621, EC 1.2.4.2). Catalysed by multifunctional 2-oxoglutarate metabolism enzyme: sucA (CDHC02_0909). Then: 3-Carboxy-1-hydroxypropyl-ThPP + Enzyme N6-(lipoyl)lysine <=> [Dihydrolipoyllysine-residue succinyltransferase] S-succinyldihydrolipoyllysine + Thiamin diphosphate (R03316, EC 1.2.4.2). Catalysed by multifunctional 2-oxoglutarate metabolism enzyme: sucA. Alternatively: 2-Oxoglutarate + Enzyme N6-(lipoyl)lysine <=> [Dihydrolipoyllysine-residue succinyltransferase] S-succinyldihydrolipoyllysine + CO2 (R01700, EC 1.2.4.2). Catalysed by multifunctional 2-oxoglutarate metabolism enzyme: sucA.
5. [Dihydrolipoyllysine-residue succinyltransferase] S-succinyldihydrolipoyllysine => Succinyl-CoA + Enzyme N6-(dihydrolipoyl)lysine. Succinyl-CoA + Enzyme N6-(dihydrolipoyl)lysine <=> CoA + [Dihydrolipoyllysine-residue succinyltransferase] S-succinyldihydrolipoyllysine (R02570, EC 2.3.1.61). Catalysed by multifunctional 2-oxoglutarate metabolism enzyme: sucA.
6. Enzyme N6-(dihydrolipoyl)lysine => Enzyme N6-(lipoyl)lysine. Enzyme N6-(dihydrolipoyl)lysine + NAD+ <=> Enzyme N6-(lipoyl)lysine + NADH + H+ (R07618, EC 1.8.1.4). Catalysed by dihydrolipoyl dehydrogenase: lpd (CDHC02_0319).
7. Succinyl-CoA <=> Succinate. Succinyl-CoA + Acetate <=> Acetyl-CoA + Succinate (R10343, EC 2.8.3.18). Catalysed by succinyl-CoA:acetate CoA-transferase: cat1 (CDHC02_1807).
8. Succinate <=> Fumarate. Quinone + Succinate <=> Hydroquinone + Fumarate (R02164, EC 1.3.5.1). Catalysed by succinate dehydrogenase flavoprotein subunit: sdhA (CDHC02_0322); succinate dehydrogenase iron-sulfur subunit: sdhC (CDHC02_0323); succinate dehydrogenase cytochrome b subunit: sdhB (CDHC02_0321).
9. Fumarate <=> (S)-Malate. (S)-Malate <=> Fumarate + H2O (R01082, EC 4.2.1.2). Catalysed by fumarate hydratase, class II: fum (CDHC02_0843).
10. (S)-Malate => Oxaloacetate. (S)-Malate + NAD+ <=> Oxaloacetate + NADH + H+ (R00342, EC 1.1.1.37). Catalysed by malate dehydrogenase: mdh (CDHC02_1715). Alternatively: (S)-Malate + Quinone <=> Oxaloacetate + Hydroquinone (R00361, EC 1.1.5.4). Catalysed by malate dehydrogenase (quinone): mqo (CDHC02_1389).

Serine biosynthesis, glycerate-3P => serine (module M00020, complete in this genome)
1. 3-Phospho-D-glycerate => 3-Phosphonooxypyruvate. 3-Phospho-D-glycerate + NAD+ <=> 3-Phosphonooxypyruvate + NADH + H+ (R01513, EC 1.1.1.95). Catalysed by D-3-phosphoglycerate dehydrogenase / 2-oxoglutarate reductase: serA (CDHC02_1013).
2. 3-Phosphonooxypyruvate => O-Phospho-L-serine. O-Phospho-L-serine + 2-Oxoglutarate <=> 3-Phosphonooxypyruvate + L-Glutamate (R04173, EC 2.6.1.52). Catalysed by phosphoserine aminotransferase: serC (CDHC02_0722).
3. O-Phospho-L-serine => L-Serine. O-Phospho-L-serine + H2O <=> L-Serine + Orthophosphate (R00582, EC 3.1.3.3). Catalysed by phosphoserine phosphatase: serB (CDHC02_1768).

Propanoyl-CoA metabolism, propanoyl-CoA => succinyl-CoA (module M00741, complete in this genome)
1. Propanoyl-CoA => (S)-Methylmalonyl-CoA. ATP + Propanoyl-CoA + HCO3- <=> ADP + Orthophosphate + (S)-Methylmalonyl-CoA (R01859, EC 6.4.1.3). Catalysed by acetyl-CoA/propionyl-CoA/long-chain acyl-CoA carboxylase, biotin carboxylase, biotin carboxyl carrier protein: accBC (CDHC02_0595); propionyl-CoA/long-chain acyl-CoA carboxylase carboxyl transferase subunit: accD1 (CDHC02_0604), pccB1 (CDHC02_0606); acyl-CoA carboxylase epsilon subunit: CDHC02_0603.
2. (S)-Methylmalonyl-CoA => (R)-Methylmalonyl-CoA. (R)-Methylmalonyl-CoA <=> (S)-Methylmalonyl-CoA (R02765, EC 5.1.99.1). Catalysed by methylmalonyl-CoA/ethylmalonyl-CoA epimerase: CDHC02_0964.
3. (R)-Methylmalonyl-CoA <=> Succinyl-CoA (R00833, EC 5.4.99.2). Catalysed by methylmalonyl-CoA mutase: sbm (CDHC02_1180), CDHC02_1181.

Cysteine biosynthesis, serine => cysteine (module M00021, complete in this genome)
1. L-Serine => O-Acetyl-L-serine. L-Serine + Acetyl-CoA <=> O-Acetyl-L-serine + CoA (R00586, EC 2.3.1.30). Catalysed by serine O-acetyltransferase: cysE (CDHC02_1795).
2. O-Acetyl-L-serine + Hydrogen sulfide => L-Cysteine. O-Acetyl-L-serine + Hydrogen sulfide <=> L-Cysteine + Acetate (R00897, EC 2.5.1.47). Catalysed by cysteine synthase: cysK (CDHC02_1794).

Phosphate acetyltransferase-acetate kinase pathway, acetyl-CoA => acetate (module M00579, complete in this genome)
1. Acetyl-CoA <=> Acetyl phosphate. Acetyl-CoA + Orthophosphate <=> CoA + Acetyl phosphate (R00230, EC 2.3.1.8). Catalysed by phosphate acetyltransferase: pta (CDHC02_1957).
2. Acetyl phosphate <=> Acetate. ATP + Acetate <=> ADP + Acetyl phosphate (R00315, EC 2.7.2.1). Catalysed by acetate kinase: ackA (CDHC02_1956).

Reductive pentose phosphate cycle (Calvin cycle) (module M00165, partly present)
1. CO2 + D-Ribulose 1,5-bisphosphate => 3-Phospho-D-glycerate. Reaction R00024. No gene is listed for this step.
2. 3-Phospho-D-glycerate <=> 3-Phospho-D-glyceroyl phosphate. Reaction R01512 (pgk), as in step 7 of module M00001.
3. 3-Phospho-D-glyceroyl phosphate <=> D-Glyceraldehyde 3-phosphate. Reaction R01061 (gapB, gapA), as in step 6 of module M00001.
4. D-Glyceraldehyde 3-phosphate <=> Glycerone phosphate. Reaction R01015 (tpi), as in step 5 of module M00001.
5. D-Glyceraldehyde 3-phosphate + Glycerone phosphate <=> D-Fructose 1,6-bisphosphate. Reaction R01068 (fda), as in step 4 of module M00001.
6. D-Fructose 1,6-bisphosphate => D-Fructose 6-phosphate. D-Fructose 1,6-bisphosphate + H2O <=> D-Fructose 6-phosphate + Orthophosphate (R00762, EC 3.1.3.11). Catalysed by fructose-1,6-bisphosphatase II: fbp (CDHC02_0844).
7. D-Fructose 6-phosphate + D-Glyceraldehyde 3-phosphate <=> D-Erythrose 4-phosphate + D-Xylulose 5-phosphate. Reaction R01067 (tkt), as in step 8 of module M00004.
8. D-Erythrose 4-phosphate + Glycerone phosphate => Sedoheptulose 1,7-bisphosphate. Sedoheptulose 1,7-bisphosphate <=> Glycerone phosphate + D-Erythrose 4-phosphate (R01829, EC 4.1.2.13). Catalysed by fructose-bisphosphate aldolase, class II: fda.
9. From the product of step 7: D-Erythrose 4-phosphate + D-Fructose 6-phosphate <=> Sedoheptulose 7-phosphate + D-Glyceraldehyde 3-phosphate. Reaction R08575 (tal), as in step 7 of module M00004.
10. From the product of step 8: Sedoheptulose 1,7-bisphosphate => Sedoheptulose 7-phosphate. Reaction R01845. No gene is listed for this step.
11. Sedoheptulose 7-phosphate + D-Glyceraldehyde 3-phosphate <=> D-Ribose 5-phosphate + D-Xylulose 5-phosphate. Reaction R01641 (tkt), as in step 6 of module M00004.
12. D-Ribose 5-phosphate <=> D-Ribulose 5-phosphate. Reaction R01056 (rpi), as in step 5 of module M00004.
13. From the product of step 11: D-Xylulose 5-phosphate <=> D-Ribulose 5-phosphate. Reaction R01529 (rpe), as in step 4 of module M00004.
14. D-Ribulose 5-phosphate => D-Ribulose 1,5-bisphosphate. Reaction R01523. No gene is listed for this step.

Further reactions
  Acetyl-CoA => Malonyl-CoA. ATP + Acetyl-CoA + HCO3- <=> ADP + Orthophosphate + Malonyl-CoA (R00742, EC 6.4.1.2). Catalysed by acetyl-CoA/propionyl-CoA/long-chain acyl-CoA carboxylase, biotin carboxylase, biotin carboxyl carrier protein: accBC.
  Phosphoenolpyruvate => Oxaloacetate. Orthophosphate + Oxaloacetate <=> H2O + Phosphoenolpyruvate + CO2 (R00345, EC 4.1.1.31). Catalysed by phosphoenolpyruvate carboxylase: ppc (CDHC02_1032).
  (2S)-Ethylmalonyl-CoA <=> (2R)-Ethylmalonyl-CoA (R09979, EC 5.1.99.1). Catalysed by methylmalonyl-CoA/ethylmalonyl-CoA epimerase: CDHC02_0964.
  Pyruvate => Oxaloacetate. ATP + Pyruvate + HCO3- <=> ADP + Orthophosphate + Oxaloacetate (R00344, EC 6.4.1.1). Catalysed by pyruvate carboxylase: pyc (CDHC02_0592).
  Hydrogen peroxide => Oxygen. 2 Hydrogen peroxide <=> Oxygen + 2 H2O (R00009, EC 1.11.1.6). Catalysed by catalase: katA (CDHC02_0242).
  Glycine => L-Serine. 5,10-Methylenetetrahydrofolate + Glycine + H2O <=> Tetrahydrofolate + L-Serine (R00945, EC 2.1.2.1). Catalysed by glycine hydroxymethyltransferase: glyA (CDHC02_0838).
  Glycine => Ammonia. Glycine + Tetrahydrofolate + NAD+ <=> 5,10-Methylenetetrahydrofolate + Ammonia + CO2 + NADH + H+ (R01221, EC 1.4.1.27). Catalysed by dihydrolipoyl dehydrogenase: lpd.
  Formate + Tetrahydrofolate => 10-Formyltetrahydrofolate. Tetrahydrofolate + Formate + ATP <=> ADP + Orthophosphate + 10-Formyltetrahydrofolate (R00943, EC 6.3.4.3). Catalysed by formate--tetrahydrofolate ligase: fhs (CDHC02_1161).
  10-Formyltetrahydrofolate => 5,10-Methenyltetrahydrofolate. 5,10-Methenyltetrahydrofolate + H2O <=> 10-Formyltetrahydrofolate + H+ (R01655, EC 3.5.4.9). Catalysed by methylenetetrahydrofolate dehydrogenase (NADP+) / methenyltetrahydrofolate cyclohydrolase: folD (CDHC02_0563).
  5,10-Methenyltetrahydrofolate => 5,10-Methylenetetrahydrofolate. 5,10-Methylenetetrahydrofolate + NADP+ <=> 5,10-Methenyltetrahydrofolate + NADPH (R01220, EC 1.5.1.5). Catalysed by methylenetetrahydrofolate dehydrogenase (NADP+) / methenyltetrahydrofolate cyclohydrolase: folD.
  5,10-Methylenetetrahydrofolate => 5-Methyltetrahydrofolate. 5-Methyltetrahydrofolate + NAD+ <=> 5,10-Methylenetetrahydrofolate + NADH + H+ (R07168, EC 1.5.1.54). Catalysed by methylenetetrahydrofolate reductase (NADH): metF (CDHC02_1496).
  Dihydrolipoylprotein => Lipoylprotein. Dihydrolipoylprotein + NAD+ <=> Lipoylprotein + NADH + H+ (R03815, EC 1.8.1.4). Catalysed by dihydrolipoyl dehydrogenase: lpd.
  D-Ribose 5-phosphate <=> 5-Phospho-alpha-D-ribose 1-diphosphate. ATP + D-Ribose 5-phosphate <=> AMP + 5-Phospho-alpha-D-ribose 1-diphosphate (R01049, EC 2.7.6.1). Catalysed by ribose-phosphate pyrophosphokinase: prsA (CDHC02_0811).
  (Z)-But-2-ene-1,2,3-tricarboxylate <=> (2S,3R)-3-Hydroxybutane-1,2,3-tricarboxylate. (2S,3R)-3-Hydroxybutane-1,2,3-tricarboxylate <=> (Z)-But-2-ene-1,2,3-tricarboxylate + H2O (R04425, EC 4.2.1.99). Catalysed by aconitate hydratase A / 2-methylisocitrate dehydratase: acn.
  Pyruvate => Acetyl-CoA. Pyruvate + CoA + NAD+ <=> Acetyl-CoA + CO2 + NADH + H+ (R00209, EC 1.2.1.104). Catalysed by pyruvate dehydrogenase E1 component: aceE (CDHC02_1557); dihydrolipoyl dehydrogenase: lpd; pyruvate dehydrogenase E2 component (dihydrolipoyllysine-residue acetyltransferase): sucB (CDHC02_1523).
  2-Oxoglutarate => Succinyl-CoA. 2-Oxoglutarate + CoA + NAD+ <=> Succinyl-CoA + CO2 + NADH + H+ (R08549, EC 1.2.1.105). Catalysed by dihydrolipoyl dehydrogenase: lpd; multifunctional 2-oxoglutarate metabolism enzyme: sucA.
  alpha-D-Glucose 6-phosphate <=> beta-D-Fructose 6-phosphate (R02740, EC 5.3.1.9). Catalysed by glucose-6-phosphate isomerase: pgi.
  L-Serine => Ammonia + Pyruvate. L-Serine <=> Pyruvate + Ammonia (R00220, EC 4.3.1.17, 4.3.1.19). Catalysed by L-serine dehydratase: sdaA (CDHC02_0438), sdaB (CDHC02_1263); threonine dehydratase: ilvA (CDHC02_1465).
  D-Gluconic acid => 6-Phospho-D-gluconate. ATP + D-Gluconic acid <=> ADP + 6-Phospho-D-gluconate (R01737, EC 2.7.1.12). Catalysed by gluconokinase: gntK (CDHC02_0207).

Modules complete in this genome
  Serine biosynthesis, glycerate-3P => serine (M00020)
  Cysteine biosynthesis, serine => cysteine (M00021)
  Citrate cycle, first carbon oxidation, oxaloacetate => 2-oxoglutarate (M00010)
  Citrate cycle, second carbon oxidation, 2-oxoglutarate => oxaloacetate (M00011)
  Glycolysis, core module involving three-carbon compounds (M00002)
  Pentose phosphate pathway (Pentose phosphate cycle) (M00004)
  PRPP biosynthesis, ribose-5P => PRPP (M00005)
  Pentose phosphate pathway, oxidative phase, glucose-6P => ribulose-5P (M00006)
  Glycolysis (Embden-Meyerhof pathway), glucose => pyruvate (M00001)
  Pentose phosphate pathway, non-oxidative phase, fructose-6P => ribose-5P (M00007)
  Citrate cycle (TCA cycle, Krebs cycle) (M00009)
  Propanoyl-CoA metabolism, propanoyl-CoA => succinyl-CoA (M00741)
  Phosphate acetyltransferase-acetate kinase pathway, acetyl-CoA => acetate (M00579)
  CAM (Crassulacean acid metabolism), dark (M00168)
  Pyruvate oxidation, pyruvate => acetyl-CoA (M00307)
